One subsystem of AGORA2 Enterococcus faecium E2883, a genome-scale metabolic model of Enterococcus faecium E2883, version 2.01: 4 reactions and 2 genes.

1. Glycochenodeoxycholate hydrolysis by bile salt hydrolase (EC 3.5.1.24)
   glycochenodeoxycholate + H2O => chenodeoxycholate + Glycine + H+  (extracellular space)
   Genes: 1138922.3.1400.peg or 1138922.3.1469.peg

2. Glycocholate hydrolysis by bile salt hydrolase (EC 3.5.1.24)
   glycocholate + H2O => Cholate + Glycine + H+  (extracellular space)
   Genes: 1138922.3.1400.peg or 1138922.3.1469.peg

3. Taurochenodeoxycholate hydrolysis by bile salt hydrolase (EC 3.5.1.24, EC 3.5.1.74)
   H2O + taurochenodeoxycholate => chenodeoxycholate + H+ + Taurine  (extracellular space)
   Genes: 1138922.3.1400.peg or 1138922.3.1469.peg

4. Taurocholate hydrolysis by bile salt hydrolase (EC 3.5.1.24)
   H2O + taurocholate => Cholate + H+ + Taurine  (extracellular space)
   Genes: 1138922.3.1400.peg or 1138922.3.1469.peg

Subsystem: Bile acid metabolism